Membrane Lipid Metabolism in Synechococcus elongatus PCC 7942 = FACHB-805
Subsystem of syneco_glucose_bofdat (SBGlab/GEM-Synechococcus-elongatus-PCC-7942-iMS837), a genome-scale metabolic model of Synechococcus elongatus PCC 7942 = FACHB-805. It holds 3 reactions and 6 genes.
The model file names no subsystems; reactions are grouped by the subsystem or pathway that their identifiers have in BiGG, VMH, KEGG or MetaCyc, so a group may be only a fragment of its pathway.

1. Acetyl-CoA carboxylase (ACCOAC), EC 6.4.1.2
   Acetyl-CoA + ATP + HCO3- -> ADP + H+ + Malonyl-CoA + Orthophosphate  (cytosol)
   Genes: Synpcc7942_1379 and Synpcc7942_1595 and Synpcc7942_1956 and Synpcc7942_2564

2. Malonyl-CoA-ACP transacylase (MCOATA), EC 2.3.1.-, 2.3.1.0, 2.3.1.39
   Acyl-carrier protein + Malonyl-CoA -> CoA + Malonyl-[acyl-carrier protein]  (cytosol)
   Genes: Synpcc7942_1456

3. Beta-ketoacyl-ACP synthase (2) (KAS15), EC 2.3.1.180
   Acetyl-CoA + H+ + Malonyl-[acyl-carrier protein] -> Acetoacetyl-[acp] + CO2 + CoA  (cytosol)
   Genes: Synpcc7942_1455